Model Exported from COBRA Toolbox (hongzhonglu/yeast_GEM_multi_omics_analysis): Tyrosine metabolism
Organism: Saccharomyces cerevisiae S288C
10 reactions and 7 genes.

1. aldehyde dehydrogenase (tryptophol, NAD) (r_0186)
   H+ + indol-3-ylacetaldehyde + NADH -> NAD + tryptophol  (cytoplasm)
   Genes: ADH5 or SFA1 or ADH1

2. aldehyde dehydrogenase (tryptophol, NAD) (r_0187)
   H+ + indol-3-ylacetaldehyde + NADH -> NAD + tryptophol  (cytoplasm)
   Genes: ADH4 or ADH3

3. formaldehyde dehydrogenase (r_0443)
   formaldehyde + glutathione + NAD -> H+ + NADH + S-formylglutathione  (cytoplasm)
   Genes: SFA1

4. tyrosine transaminase (r_1063)
   3-(4-hydroxyphenyl)pyruvate + L-glutamate <-> 2-oxoglutarate + L-tyrosine  (cytoplasm)
   Genes: ARO8

5. tyrosine transaminase (r_1065)
   3-(4-hydroxyphenyl)pyruvate + L-glutamate -> 2-oxoglutarate + L-tyrosine  (cytoplasm)
   Genes: AAT2

6. acid phosphatase / phosphotransferase (r_4368)
   H2O + O(4)-phospho-L-tyrosine -> L-tyrosine + phosphate  (cytoplasm)

7. 4-Hydroxyphenylpyruvate:oxygen oxidoreductase (hydroxylating,decarboxylating) (r_4485)
   3-(4-hydroxyphenyl)pyruvate + oxygen -> carbon dioxide + homogentisate  (cytoplasm)

8. Homogentisate:oxygen 1,2-oxidoreductase (decyclizing) (r_4486)
   oxygen + homogentisate -> H+ + 4-maleylacetoacetate  (cytoplasm)

9. 4-Maleylacetoacetate cis-trans-isomerase (r_4487)
   4-maleylacetoacetate -> 4-fumarylacetoacetate  (cytoplasm)

10. 4-fumarylacetoacetate fumarylhydrolase (r_4488)
   H2O + 4-fumarylacetoacetate -> fumarate + H+ + acetoacetate  (cytoplasm)